Path2Models BMID000000140816: One carbon pool by folate
Organism: Bifidobacterium longum subsp. longum (strain ATCC 15707 / DSM 20219 / JCM 1217 / NCTC 11818 / E194b)
23 reactions and 11 genes.
The model assigns no subsystems; reactions are grouped by the KEGG pathway of their KEGG reaction, so a group may be only a fragment of its pathway. Arrows are two-way because the pipeline did not curate directions.

1. 5,10-Methylenetetrahydrofolate:dUMP C-methyltransferase (MNXR5095_i), EC 2.1.1.45
   (6R)-5,10-methylenetetrahydrofolate + dUMP <-> dTMP + dihydrofolate(2-)  (intracellular)
   Genes: BLLJ_RS08245

2. 5,6,7,8-tetrahydrofolate:NAD+ oxidoreductase (MNXR14705_i), EC 1.5.1.3
   H(+) + NADH(2-) + dihydrofolate(2-) <-> (6S)-5,6,7,8-tetrahydrofolate + NAD(+)  (intracellular)
   Genes: BLLJ_RS08240

3. dihydrofolate:NAD+ oxidoreductase (MNXR14999_i), EC 1.5.1.3
   H(+) + NADH(2-) + folate <-> dihydrofolate(2-) + NAD(+)  (intracellular)
   Genes: BLLJ_RS08240

4. 5,6,7,8-tetrahydrofolate:NADP+ oxidoreductase (MNXR1561_i), EC 1.5.1.3
   H(+) + dihydrofolate(2-) + NADPH <-> NADP(+) + (6S)-5,6,7,8-tetrahydrofolate  (intracellular)
   Genes: BLLJ_RS08240

5. dihydrofolate:NADP+ oxidoreductase (MNXR2269_i), EC 1.5.1.3
   H(+) + NADPH + folate <-> dihydrofolate(2-) + NADP(+)  (intracellular)
   Genes: BLLJ_RS08240

6. 5-methyltetrahydrofolate:NADP+ oxidoreductase (MNXR3645_i), EC 1.5.1.20, 1.7.99.5
   H(+) + (6R)-5,10-methylenetetrahydrofolate + NADPH <-> 5-methyltetrahydrofolate(2-) + NADP(+)  (intracellular)
   Genes: metF

7. 5-methyltetrahydrofolate:NAD+ oxidoreductase (MNXR3644_i), EC 1.5.1.20
   H(+) + NADH(2-) + (6R)-5,10-methylenetetrahydrofolate <-> 5-methyltetrahydrofolate(2-) + NAD(+)  (intracellular)
   Genes: metF

8. 5-Methyltetrahydrofolate:L-homocysteine S-methyltransferase (MNXR3495_i), EC 2.1.1.13, 2.1.1.14
   L-methionine zwitterion + (6S)-5,6,7,8-tetrahydrofolate <-> homocysteine zwitterion + 5-methyltetrahydrofolate(2-)  (intracellular)
   Genes: metE

9. 5-methyltetrahydrofolate:ferredoxin oxidoreductase (MNXR8683_i), EC 1.5.7.1
   2 H(+) + 2 reduced ferredoxin + (6R)-5,10-methylenetetrahydrofolate <-> 2 oxidized ferredoxin + 5-methyltetrahydrofolate(2-)  (intracellular)
   Genes: metF

10. 5,6,7,8-tetrahydrofolate:NAD+ oxidoreductase (MNXR14706_i), EC 1.5.1.3
   2 H(+) + 2 NADH(2-) + folate <-> (6S)-5,6,7,8-tetrahydrofolate + 2 NAD(+)  (intracellular)
   Genes: BLLJ_RS08240

11. 5,10-methylenetetrahydrofolate:NAD+ oxidoreductase (MNXR3643_i), EC 1.5.1.15, 1.5.1.5
   (6R)-5,10-methylenetetrahydrofolate + NAD(+) <-> NADH(2-) + (6R)-5,10-methenyltetrahydrofolate  (intracellular)
   Genes: BLLJ_RS03215

12. R04326 (MNXR15637_i), EC 2.1.2.2
   H2O + N(1)-(5-phospho-D-ribosyl)glycinamide(1-) + (6R)-5,10-methenyltetrahydrofolate <-> 2 H(+) + N(2)-formyl-N(1)-(5-phospho-D-ribosyl)glycinamide(2-) + (6S)-5,6,7,8-tetrahydrofolate  (intracellular)
   Genes: purT

13. 10-Formyltetrahydrofolate:5'-phosphoribosylglycinamide formyltransferase (MNXR2551_i), EC 2.1.2.2
   H(+) + N(2)-formyl-N(1)-(5-phospho-D-ribosyl)glycinamide(2-) + (6S)-5,6,7,8-tetrahydrofolate <-> 10-formyltetrahydrofolate(2-) + N(1)-(5-phospho-D-ribosyl)glycinamide(1-)  (intracellular)
   Genes: purT or BLLJ_RS00810 or purH

14. 10-Formyltetrahydrofolate:5'-phosphoribosyl-5-amino-4-imidazolecarboxamide formyltransferase (MNXR588_i), EC 2.1.2.3
   10-formyltetrahydrofolate(2-) + 5-amino-1-(5-phospho-D-ribosyl)imidazole-4-carboxamide(2-) <-> 5-formamido-1-(5-phospho-D-ribosyl)imidazole-4-carboxamide(2-) + (6S)-5,6,7,8-tetrahydrofolate  (intracellular)
   Genes: purH or BLLJ_RS00810 or purT

15. 5,10-Methylenetetrahydrofolate:glycine hydroxymethyltransferase (MNXR2619_i), EC 2.1.2.1
   (6R)-5,10-methylenetetrahydrofolate + H2O + glycine <-> L-serine + (6S)-5,6,7,8-tetrahydrofolate  (intracellular)
   Genes: BLLJ_RS03010

16. 10-Formyltetrahydrofolate:L-methionyl-tRNA N-formyltransferase (MNXR55425_i), EC 2.1.2.9
   (6S)-5,6,7,8-tetrahydrofolate + N-formylmethionyl-tRNA(fMet) <-> 10-formyltetrahydrofolate(2-) + Met-tRNA(Met)  (intracellular)
   Genes: fmt

17. 5,10-Methenyltetrahydrofolate 5-hydrolase (decyclizing) (MNXR3641_i), EC 3.5.4.9, 6.3.4.3
   H2O + (6R)-5,10-methenyltetrahydrofolate <-> H(+) + 10-formyltetrahydrofolate(2-)  (intracellular)
   Genes: BLLJ_RS03215

18. Formate:tetrahydrofolate ligase (ADP-forming) (MNXR2319_i), EC 3.5.4.9, 6.3.4.3
   ATP + formate + (6S)-5,6,7,8-tetrahydrofolate <-> 10-formyltetrahydrofolate(2-) + ADP + phosphate  (intracellular)
   Genes: BLLJ_RS00810 or purT or purH

19. 5,6,7,8-tetrahydrofolate:NADP+ oxidoreductase (MNXR14707_i), EC 1.5.1.3
   2 H(+) + 2 NADPH + folate <-> 2 NADP(+) + (6S)-5,6,7,8-tetrahydrofolate  (intracellular)
   Genes: BLLJ_RS08240

20. 5,10-methylenetetrahydrofolate:NADP+ oxidoreductase (MNXR3642_i), EC 1.5.1.5
   (6R)-5,10-methylenetetrahydrofolate + NADP(+) <-> (6R)-5,10-methenyltetrahydrofolate + NADPH  (intracellular)
   Genes: BLLJ_RS03215

21. 5-Formyltetrahydrofolate cyclo-ligase (ADP-forming) (MNXR55443_i), EC 6.3.3.2
   H(+) + ATP + 5-Formyltetrahydrofolate <-> H(+) + (6R)-5,10-methenyltetrahydrofolate + ADP + phosphate  (intracellular)
   Genes: BLLJ_RS08805

22. 5,10-Methylenetetrahydrofolate:D-alanine 2-hydroxymethyltransferase (MNXR14750_i), EC 2.1.2.7
   D-alanine zwitterion + (6R)-5,10-methylenetetrahydrofolate + H2O <-> 2-methylserine zwitterion + (6S)-5,6,7,8-tetrahydrofolate  (intracellular)
   Genes: BLLJ_RS03010

23. S-aminomethyldihydrolipoylprotein:(6S)-tetrahydrofolate aminomethyltransferase (ammonia-forming) (MNXR55550_i), EC 2.1.2.10
   NH4(+) + dihydrolipoylprotein + (6R)-5,10-methylenetetrahydrofolate <-> (6S)-5,6,7,8-tetrahydrofolate + S(8)-aminomethyldihydrolipoylprotein  (intracellular)
   Genes: BLLJ_RS03010

Genes: purT, BLLJ_RS00810, purH, BLLJ_RS08245, BLLJ_RS03010, BLLJ_RS08240, metF, BLLJ_RS03215, BLLJ_RS08805, fmt, metE